Starch and Sucrose Metabolism (SMP0449881)

Organism: Schlesneria paludicola DSM 18645
Category: Metabolite Pathway / Metabolic
Propagated by homology from SMP0000958

Summary
The metabolism of starch and sucrose begins with D-fructose interacting with a D-glucose in a reversible reaction through a maltodextrin glucosidase resulting in a water molecule and a sucrose. D-fructose is phosphorylated through an ATP driven fructokinase resulting in the release of an ADP, a hydrogen ion and a Beta-D-fructofuranose 6-phosphate. This compound can also be introduced into the cytoplasm through either a mannose PTS permease or a hexose-6-phosphate:phosphate antiporter. The Beta-D-fructofuranose 6-phosphate is isomerized through a phosphoglucose isomerase resulting in a Beta-D-glucose 6-phosphate. This compound can also be incorporated by glucose PTS permease or a hexose-6-phosphate:phosphate antiporter. The beta-D-glucose 6 phosphate can also be produced by a D-glucose being phosphorylated by an ATP-driven glucokinase resulting in a ADP, a hydrogen ion and a Beta-D-glucose 6 phosphate. The beta-D-glucose can produce alpha-D-glucose-1-phosphate by two methods: 1.-Beta-D-glucose is isomerized into an alpha-D-Glucose 6-phosphate and then interacts in a reversible reaction through a phosphoglucomutase-1 resulting in a alpha-D-glucose-1-phosphate. 2.-Beta-D-glucose interacts with a putative beta-phosphoglucomutase resulting in a Beta-D-glucose 1-phosphate. Beta-D-glucose 1-phosphate can be incorporated into the cytoplasm through a glucose PTS permease. This compound is then isomerized into a Alpha-D-glucose-1-phosphate The beta-D-glucose can cycle back into a D-fructose by first interacting with D-fructose in a reversible reaction through a Polypeptide: predicted glucosyltransferase resulting in the release of a phosphate and a sucrose. The sucrose then interacts in a reversible reaction with a water molecule through a maltodextrin glucosidase resulting in a D-glucose and a D-fructose. Alpha-D-glucose-1-phosphate can produce glycogen in by two different sets of reactions: 1.-Alpha-D-glucose-1-phosphate interacts with a hydrogen ion and an ATP through a glucose-1-phosphate adenylyltransferase resulting in a pyrophosphate and an ADP-glucose. The ADP-glucose then interacts with an amylose through a glycogen synthase resulting in the release of an ADP and an Amylose. The amylose then interacts with 1,4-α-glucan branching enzyme resulting in glycogen 2.- Alpha-D-glucose-1-phosphate interacts with amylose through a maltodextrin phosphorylase resulting in a phosphate and a glycogen. Alpha-D-glucose-1-phosphate can also interacts with UDP-galactose through a galactose-1-phosphate uridylyltransferase resulting in a galactose 1-phosphate and a Uridine diphosphate glucose. The UDP-glucose then interacts with an alpha-D-glucose 6-phosphate through a trehalose-6-phosphate synthase resulting in a uridine 5'-diphosphate, a hydrogen ion and a Trehalose 6- phosphate. The latter compound can also be incorporated into the cytoplasm through a trehalose PTS permease. Trehalose interacts with a water molecule through a trehalose-6-phosphate phosphatase resulting in the release of a phosphate and an alpha,alpha-trehalose.The alpha,alpha-trehalose can also be obtained from glycogen being metabolized through a glycogen debranching enzyme resulting in a the alpha, alpha-trehalose. This compound ca then be hydrated through a cytoplasmic trehalase resulting in the release of an alpha-D-glucose and a beta-d-glucose. Alpha-D-glucose-1-phosphate can be metabolized to produce dTDP-Beta-L-rhamnose. This happens by Alpha-D-glucose-1-phosphate reacting with a dTTP and a hydrogen ion through a dTDP-glucose pyrophosphorylase resulting in the release of a pyrophosphate and a dTDP-alpha-D-glucose. This coumpound in turn reacts with a dTDP-glucose 4,6-dehydratase resulting in the release of a water molecule and a dTDP-4-dehydro-6-deoxy-alpha-D-glucopyranose. The latter compound reacts with a dTDP-4-dehydrorhamnose 3,5-epimerase resulting in the release of a dTDP-4-dehydro-beta-L-rhamnose. This compound in turn gets metabolized by a NADPH dependent dTDP-4-dehydrorhamnose reductase resulting in a release of a NADP and a dTDP-beta-L-rhamnose Glycogen is then metabolized by reacting with a phosphate through a glycogen phosphorylase resulting in a alpha-D-glucose-1-phosphate and a dextrin. The dextrin is then hydrated through a glycogen phosphorylase-limit dextrin α-1,6-glucohydrolase resulting in the release of a debranched limit dextrin and a maltotetraose. This compound can also be incorporated into the cytoplasm through a maltose ABC transporter. The maltotetraose interacts with a phosphate through a maltodextrin phosphorylase releasing a alpha-D-glucose-1-phosphate and a maltotriose. The maltotriose can also be incorporated through a maltose ABC transporter. The maltotriose can then interact with water through a maltodextrin glucosidase resulting in a D-glucose and a D-maltose. D-maltose can also be incorporated through a maltose ABC transporter The D-maltose can then interact with a maltotriose through a amylomaltase resulting in a maltotetraose and a D-glucose. The D-glucose is then phosphorylated through an ATP driven glucokinase resulting in a hydrogen ion, an ADP and a Beta-D-glucose 6-phosphate